One subsystem of bin_141 (David-Lee86/min-com-choc), a genome-scale metabolic model of an organism or community that the file does not name: 5 reactions and 2 genes.

1. L-Histidine ammonia-lyase
   L-histidine -> ammonium + urocanate  (cytosol)

2. 4,5-Dihydro-4-oxo-5-imidazolepropanoate hydro-lyase
   urocanate + H2O -> 4-imidazolone-5-propanoate  (cytosol)

3. 4-imidazolone-5-propanoate amidohydrolase
   4-imidazolone-5-propanoate + H2O -> N-formimino-L-glutamate  (cytosol)

4. N-formimidoyl-L-glutamate iminohydrolase
   H2O + N-formimino-L-glutamate -> ammonium + N-formyl-L-glutamate  (cytosol)

5. N-formyl-L-glutamate amidohydrolase
   N-formyl-L-glutamate + H2O -> L-glutamate + formate  (cytosol)
   Genes: (bin_141_contig2_30751_31317_-) or (bin_141_contig2_31440_31679_-)

Genes: bin_141_contig2_30751_31317_-, bin_141_contig2_31440_31679_-

Subsystem: L-histidine degradation II